TCA cycle in an organism or community that the file does not name
Subsystem of SRR9220164.asm1 (Gibbons-Lab/2021_microbiome_course_data), a genome-scale metabolic model of an organism or community that the file does not name. It holds 4 reactions and 7 genes.
The model file names no subsystems; reactions are grouped by the subsystem or pathway that their identifiers have in BiGG, VMH, KEGG or MetaCyc, so a group may be only a fragment of its pathway.

1. FRD5, EC 1.3.99.1
   Fumarate + Menaquinol 6 → Menaquinone 6 + Succinate  (cytosol)
   Genes: k141_40_46

2. Pyruvate carboxylase, EC 6.4.1.1
   ATP + Bicarbonate + Pyruvate → ADP + H+ + Oxaloacetate + Phosphate  (cytosol)
   Genes: k141_172_19 or k141_172_20

3. Pyruvate dehydrogenase (dihydrolipoamide dehydrogenase) reversible, EC 1.8.1.4
   Dihydrolipoamide + NAD+ → H+ + Lipoamide + NADH  (cytosol)
   Genes: k141_233_3 or k141_237_35 or k141_245_21

4. Oxoglutarate dehydrogenase (lipoamide), EC 1.2.4.2
   2-Oxoglutarate + H+ + Lipoamide ⇌ CO2 + S Succinyldihydrolipoamide  (cytosol)
   Genes: k141_218_7

Genes: k141_218_7, k141_40_46, k141_172_19, k141_172_20, k141_233_3, k141_237_35, k141_245_21